SRR9222331.asm1 (Gibbons-Lab/2021_microbiome_course_data): Other Amino Acid Metabolism
Organism: an organism or community that the file does not name
4 reactions and 3 genes.
The model file names no subsystems; reactions are grouped by the subsystem or pathway that their identifiers have in BiGG, VMH, KEGG or MetaCyc, so a group may be only a fragment of its pathway.

reaction | equation | compartment | EC | gene rule | PMID
4 acetamidobutyrate deacetylase | 4 Acetamidobutanoate + H2O -> 4-Aminobutanoate + Acetate | cytosol | 3.5.1.63 | - | -
Choline dehydrogenase | Choline + NAD+ -> Betaine aldehyde + H+ + NADH | cytosol | 1.1.1.1 | k79_110_32 or k79_121_54 | -
D amino acid oxidase | D-Alanine + H2O + O2 -> Hydrogen peroxide + Ammonium + Pyruvate | cytosol | 1.4.3.19, 1.4.3.3 | k79_43_15 | -
NH4OH dissociation | H+ + Ammonium hydroxide <-> H2O + Ammonium | cytosol | - | - | -